Exchange and demand reactions in Aerococcus christensenii
Subsystem of 87541.3 (emmamglass/bacterialvaginosis_interactions), a genome-scale metabolic model of Aerococcus christensenii. It holds 75 reactions.

Boundary reactions, extracellular, both ways: L-ala-L-leu; Selenite; tetracosanoate; L-met-L-ala; Farnesyldiphosphate; K+; fe3; UDP-N-acetylglucosamine; Ala-Ala; 4-Coumarate; FADH2; Farnesylfarnesylgeraniol; Sphinganine 1-phosphate; 3-Methyl-2-oxobutanoate; gly-L-asn; Cl-; Tetrathionate; NH3; L-ala-L-his; L-Cystine; Ca2+; L-Prolinylglycine; Mg; Canavanine; Supraene; 5-Methyltetrahydrofolate; Dethiobiotin; fructoselysine; Na+; L-alanine-D-glutamate-meso-2,6-diaminoheptanedioate-D-alanine; Co3+; Selenocysteine; Prephenate; Oxaloacetate; Cysteamine; octanoate; dAMP; Tetradecenoyl-CoA; Catechol; gly-L-gln; L-ala-L-gln; 3MOP; 2-Oxoglutarate; Mn2+; TPP; Citrate; H+; methymenaquinol 7; H2O; L-Alanine; L-Arginine; L-Asparagine; L-Aspartate; L-Cysteine; L-Glutamine; L-Glutamate; Glycine; L-Histidine; L-Isoleucine; L-Leucine; L-Lysine; L-Methionine; L-Phenylalanine; L-Proline; L-Serine; L-Threonine; L-Tryptophan; L-Tyrosine; L-Valine; D-Glucose; Co2+; Fe2+; N2; Sulfite.

Boundary reactions, cytosol, leaves the system: Biomass.